Organism: Homo sapiens
Category: Metabolic

Description:
A triglyceride (TG, triacylglycerol, TAG, or triacylglyceride) is an ester derived from glycerol and three fatty acids. Triglycerides are the main constituents of body fat in humans and other animals, as well as vegetable fat. They are also present in the blood to enable the bidirectional transference of adipose fat and blood glucose from the liver, and are a major component of human skin oils. (Wikipedia) De novo biosynthesis of triglycerides is also known as the phosphatidic acid pathway, and it is mainly associated with the liver and adipose tissue. All membrane-localized enzymes are coloured dark green in the image. First, dihydroxyacetone phosphate (or glycerone phosphate) from glycolysis is used by the cytosolic enzyme glycerol-3-phosphate dehydrogenase [NAD(+)] to synthesize sn-glycerol 3-phosphate. Second, the mitochondrial outer membrane enzyme glycerol-3-phosphate acyltransferase esterifies an acyl-group to the sn-1 position of sn-glycerol 3-phosphate to form 1-acyl-sn-glycerol 3-phosphate (lysophosphatidic acid or LPA). The next three steps are localized to the endoplasmic reticulum membrane. The enzyme 1-acyl-sn-glycerol-3-phosphate acyltransferase converts LPA into phosphatidic acid (1,2-diacyl-sn-glycerol 3-phosphate) by esterifying an acyl-group to the sn-2 position of the glycerol backbone. Next, magnesium-dependent phosphatidate phosphatase catalyzes the conversion of phosphatidic acid into diacylglycerol. Last, the enzyme diacylglycerol O-acyltransferase synthesizes triacylglycerol from diacylglycerol and a fatty acyl-CoA.

Reactions and transport:
1. NADH + Dihydroxyacetone phosphate + Hydrogen Ion => NAD + Glycerol 3-phosphate; catalyst: Glycerol-3-phosphate dehydrogenase [NAD(+)], cytoplasmic (GPD1)
2. Octanoyl-CoA + Glycerol 3-phosphate => Coenzyme A + LPA(8:0/0:0); catalyst: Glycerol-3-phosphate acyltransferase 1, mitochondrial (GPAM)
3. LPA(8:0/0:0) + Palmityl-CoA => Coenzyme A + PA(8:0/16:0); catalyst: 1-acyl-sn-glycerol-3-phosphate acyltransferase alpha (AGPAT1)
4. Water + PA(8:0/16:0) => DG(8:0/16:0/0:0) + Phosphate; catalyst: Phosphatidate phosphatase LPIN1 (LPIN1)
5. Isohexadecanoyl-CoA + DG(8:0/16:0/0:0) => Coenzyme A + TG(8:0/16:0/i-16:0); catalyst: Diacylglycerol O-acyltransferase 1 (DGAT1)

Linked pathways:
Glycolysis via Dihydroxyacetone phosphate

Proteins:
Glycerol-3-phosphate acyltransferase 1, mitochondrial (GPAM, Q9HCL2); Glycerol-3-phosphate dehydrogenase [NAD(+)], cytoplasmic (GPD1, P21695); 1-acyl-sn-glycerol-3-phosphate acyltransferase alpha (AGPAT1, Q99943); Diacylglycerol O-acyltransferase 1 (DGAT1, O75907); Phosphatidate phosphatase LPIN1 (LPIN1, Q14693)

Metabolites:
Coenzyme A; DG(8:0/16:0/0:0); Dihydroxyacetone phosphate; Glycerol 3-phosphate; Hydrogen Ion; Isohexadecanoyl-CoA; LPA(8:0/0:0); NAD; NADH; Octanoyl-CoA; PA(8:0/16:0); Palmityl-CoA; Phosphate; TG(8:0/16:0/i-16:0); Water

References:
PMID 18238778, PMID 21873652, PMID 16214399, PMID 8944226, PMID 24549054, PMID 7772607, PMID 14702039, PMID 17974005

Pathway: De Novo Triacylglycerol Biosynthesis TG(8:0/16:0/i-16:0) (SMP0037245, PW038148)